One subsystem of Genome-scale model of Yarrowia lipolytica W29 (yhong075-sketch/iyali26_gem), a genome-scale metabolic model of Yarrowia lipolytica: 24 reactions and 35 genes.

1. triacylglycerol lipase, EC 3.1.1.3, 3.1.1.-
   H2O + triglyceride => H+_p+1 + fatty acid + diglyceride  (lipid particle)
   Genes: YALI1_D21511g [YALI1D21511g] or YALI1_F13550g [YALI1F13550g]

2. DAG lipase, lipid particle, EC 3.1.1.-
   H2O + diglyceride => H+_p+1 + fatty acid + 1-monoglyceride  (lipid particle)
   Genes: COBRAProtein924 [YALI1D20257g]

3. MAG lipase
   H2O + 1-monoglyceride => H+_p+1 + glycerol + fatty acid  (lipid particle)
   Genes: YALI1_C20224g [YALI1C20224g]

4. PC diacylglycerol acyltransferase, EC 2.3.1.158
   phosphatidylcholine + diglyceride <=> triglyceride + 1-acylglycerophosphocholine  (ER membrane)
   Genes: COBRAProtein908 [YALI1E20049g]

5. DGPP phosphatase
   H2O + 1,2-diacylglycerol 3-diphosphate => H+_p+1 + phosphate + phosphatidate  (vacuolar membrane)
   Genes: YALI1_B19107g [YALI1B19107g]

6. diacylglycerol pyrophosphate phosphatase, EC 3.1.3.4
   H2O + phosphatidate => phosphate + diglyceride  (vacuolar membrane)
   Genes: YALI1_B19107g [YALI1B19107g]

7. DAG lipase, mitochondrion
   H2O + diglyceride => H+_p+1 + 1-monoglyceride + fatty acid  (mitochondria)
   Genes: YALI1_E37118g [YALI1E37118g]

8. diacylglycerol pyrophosphate phosphatase, EC 3.1.3.4
   H2O + phosphatidate => phosphate + diglyceride  (Golgi membrane)
   Genes: YALI1_B19107g [YALI1B19107g] Closed in the default model.

9. extracellular tributyrin hydrolysis, EC 3.1.1.3
   H2O + tributyrin => butyrate + dibutyrin  (extracellular)
   Genes: LIP2 [YALI1A21372g]

10. extracellular dibutyrin hydrolysis, EC 3.1.1.34
   H2O + dibutyrin => butyrate + monobutyrate  (extracellular)
   Genes: LIP2 [YALI1A21372g]

11. extracellular monobutyrate hydrolysis
   H2O + monobutyrate => glycerol + butyrate  (extracellular)
   Genes: COBRAProtein956 [YALI1D24333g] and COBRAProtein955 [YALI1B12489g]

12. D-Glyceraldehyde:NAD+ oxidoreductase, EC 1.2.1.3
   NADH + D-glyceraldehyde <=> NAD + glycerol  (cytoplasm)
   Genes: YALI1_B02194g [YALI1B02194g] or YALI1_C04093g [YALI1C04093g] or COBRAProtein147 [YALI1E00588g] or YALI1_F31215g [YALI1F31215g]

13. glycerol dehydrogenase (NADP-dependent), EC 1.1.1.156
   NADP(+)_C21H28N7O17P3 + glycerol => H+_p+1 + NADPH + glycerone  (cytoplasm)
   Genes: YALI1_A21000g [YALI1A21000g] or COBRAProtein124 [YALI1A15863g] or YALI1_B09211g [YALI1B09211g] or YALI1_B28394g [YALI1B28394g] or YALI1_C12619g [YALI1C12619g] or YALI1_C18771g [YALI1C18771g] or YALI1_D05111g [YALI1D05111g] or YALI1_E22041g [YALI1E22041g] or YALI1_F10224g [YALI1F10224g] or COBRAProtein136 [YALI1F24773g]

14. alcohol dehydrogenase (glycerol, NADP), EC 1.2.1.3, 1.1.1.2, 1.1.1.21, 1.1.1.372, 1.1.1.72
   H+_p+1 + NADPH + D-glyceraldehyde => NADP(+)_C21H28N7O17P3 + glycerol  (cytoplasm)
   Genes: YALI1_C353g [YALI1C353g] or YALI1_B20108g [YALI1B20108g] or YALI1_A21000g [YALI1A21000g] or COBRAProtein124 [YALI1A15863g] or YALI1_B09211g [YALI1B09211g] or YALI1_B28394g [YALI1B28394g] or YALI1_C12619g [YALI1C12619g] or YALI1_C18771g [YALI1C18771g] or YALI1_D05111g [YALI1D05111g] or YALI1_E22041g [YALI1E22041g] or YALI1_F10224g [YALI1F10224g] or COBRAProtein136 [YALI1F24773g] or YALI1_D09870g [YALI1D09870g]

15. glycerol kinase, EC 2.7.1.30
   ATP + glycerol => ADP + glycerol 3-phosphate  (cytoplasm)
   Genes: YALI1_F00654g [YALI1F00654g]

16. dihydroxyacetone kinase, EC 2.7.1.29
   ATP + glycerone => 2 H+_p+1 + ADP + dihydroxyacetone phosphate  (cytoplasm)
   Genes: YALI1_F12917g [YALI1F12917g] or YALI1_E24532g [YALI1E24532g]

17. ATP:glycerone phosphotransferase, EC 2.7.1.29
   ATP + glycerone => H+_p+1 + ADP + Glyceron phosphate  (cytoplasm)
   Genes: YALI1_F02508g [YALI1F02508g] or YALI1_F12917g [YALI1F12917g]

18. D-Glyceraldehyde:NAD+ oxidoreductase, EC 1.2.1.3
   H2O + NAD + D-glyceraldehyde => H+_p+1 + NADH + D-glycerate  (cytoplasm)
   Genes: YALI1_B02194g [YALI1B02194g] or YALI1_C04093g [YALI1C04093g] or COBRAProtein147 [YALI1E00588g] or YALI1_F31215g [YALI1F31215g]

19. ATP:(R)-glycerate 3-phosphotransferase, EC 2.7.1.31
   ATP + D-glycerate => ADP + 3-phosphoglycerate  (cytoplasm)
   Genes: COBRAProtein1011 [YALI1A03210g]

20. diacylglycerol pyrophosphate phosphatase, yeast-specific
   H2O + 0.01 phosphatidate => phosphate + 0.01 1,2-Diacyl-sn-glycerol  (cytoplasm)
   Genes: YALI1_D35593g [YALI1D35593g] Closed in the default model.

21. Triacyglycerol synthesis
   0.27 palmitoyl-CoA + 0.05 stearoyl-CoA + 0.06 lauroyl-CoA + 0.1 myristoyl-CoA + 0.09 oleoyl-CoA + 0.24 linoleoyl-CoA + 0.01 1,2-Diacyl-sn-glycerol + 0.17 Hexadecenoyl-CoA + 0.02 Decanoyl-CoA => CoA + 0.01 triglyceride  (cytoplasm)
   Genes: COBRAProtein1026 [YALI1D10264g] Closed in the default model.

22. triolein hydrolysis
   triolein + 3 H2O => glycerol + 3 oleate  (extracellular)
   Genes: LIP2 [YALI1A21372g]

23. acyl-CoA:1,2-diacyl-sn-glycerol O-acyltransferase, EC 2.3.1.20
   Acyl-coA + 1,2-Diacyl-sn-glycerol => CoA + Triacylglycerol  (endoplasmic reticulum)
   Genes: COBRAProtein1026 [YALI1D10264g] Closed in the default model.

24. triacylglycerol acylhydrolase, EC 3.1.1.-, 3.1.1.3
   H2O + Triacylglycerol => 1,2-Diacyl-sn-glycerol + Hexadecanoic acid  (endoplasmic reticulum)
   Genes: YALI1_D21511g [YALI1D21511g] or COBRAProtein956 [YALI1D24333g] or YALI1_E37118g [YALI1E37118g] or YALI1_F13550g [YALI1F13550g] or COBRAProtein1041 [YALI1F09433g]

Subsystem: Glycerolipid metabolism